One subsystem of output_orthofinder_from_CFT073 (PaulineGHG/aucomana), a genome-scale metabolic model of an organism or community that the file does not name: 6 reactions and 1 gene.

- an N-terminal-L-methionyl-L-alanyl-[protein] + H2O -> an N-terminal L-alanyl-[protein] + L-methionine in the cytosol. Methionine aminopeptidase, encoded by LF82_1274.
- an N-terminal-L-methionyl-L-cysteinyl-[protein] + H2O -> an N-terminal L-cysteinyl-[protein] + L-methionine in the cytosol. Methionine aminopeptidase, encoded by LF82_1274.
- an N-terminal-L-methionyl-glycyl-[protein] + H2O -> an N-terminal glycyl-[protein] + L-methionine in the cytosol. Methionine aminopeptidase, encoded by LF82_1274.
- an N-terminal-L-methionyl-L-seryl-[protein] + H2O -> an N-terminal L-seryl-[protein] + L-methionine in the cytosol. Methionine aminopeptidase, encoded by LF82_1274.
- an N-terminal-L-methionyl-L-threonyl-[protein] + H2O -> an N-terminal L-threonyl-[protein] + L-methionine in the cytosol. Methionine aminopeptidase, encoded by LF82_1274.
- an N-terminal-L-methionyl-L-valyl-[protein] + H2O -> an N-terminal L-valyl-[protein] + L-methionine in the cytosol. Methionine aminopeptidase, encoded by LF82_1274.

Subsystem: Ac/N-end rule pathway